One subsystem of Andres (Talon-Jost/SynCom), a genome-scale metabolic model of an organism or community that the file does not name: 4 reactions and 25 genes.

1. L-arginine:pyruvate aminotransferase, EC 2.6.1.84
   Pyruvate + L-Arginine <-> L-Alanine + 2-Oxo-5-guanidinopentanoate  (cytosol)
   Genes: gnl_DSMZ_unitig_0_quiver_consensus_2870166_2871335 or gnl_DSMZ_unitig_0_quiver_consensus_3909196_3908027 or gnl_DSMZ_unitig_0_quiver_consensus_5785619_5786767

2. 2-oxo-5-Guanidinopentanoate carboxy-lyase, EC 4.1.1.75
   H+ + 2-Oxo-5-guanidinopentanoate -> CO2 + 4-Guanidinobutanal  (cytosol)
   Genes: gnl_DSMZ_unitig_0_quiver_consensus_2868534_2870132 or gnl_DSMZ_unitig_0_quiver_consensus_5577521_5575926 or gnl_DSMZ_unitig_0_quiver_consensus_5781207_5779669

3. 4-Guanidinobutanal:NAD+ 1-oxidoreductase, EC 1.2.1.54
   H2O + NAD + 4-Guanidinobutanal <-> 2 H+ + NADH + 4-Guanidinobutanoate  (cytosol)
   Genes: gnl_DSMZ_unitig_0_quiver_consensus_1266793_1265372 or gnl_DSMZ_unitig_0_quiver_consensus_1271623_1270190 or gnl_DSMZ_unitig_0_quiver_consensus_2336076_2337554 or gnl_DSMZ_unitig_0_quiver_consensus_240730_242166 or gnl_DSMZ_unitig_0_quiver_consensus_2675802_2677316 or gnl_DSMZ_unitig_0_quiver_consensus_3129301_3130752 or gnl_DSMZ_unitig_0_quiver_consensus_3474489_3475952 or gnl_DSMZ_unitig_0_quiver_consensus_3929091_3930542 or gnl_DSMZ_unitig_0_quiver_consensus_398736_397288 or gnl_DSMZ_unitig_0_quiver_consensus_4098410_4096932 or gnl_DSMZ_unitig_0_quiver_consensus_4192434_4190965 or gnl_DSMZ_unitig_0_quiver_consensus_4339059_4340543 or gnl_DSMZ_unitig_0_quiver_consensus_5575893_5574460 or gnl_DSMZ_unitig_0_quiver_consensus_5932829_5931387 or gnl_DSMZ_unitig_0_quiver_consensus_6231957_6233459 or gnl_DSMZ_unitig_0_quiver_consensus_6529508_6530965 or gnl_DSMZ_unitig_0_quiver_consensus_6859515_6858040

4. 4-Guanidinobutanoate amidinohydrolase, EC 3.5.3.7
   H2O + 4-Guanidinobutanoate -> Urea + GABA  (cytosol)
   Genes: gnl_DSMZ_unitig_0_quiver_consensus_1736550_1735603 or gnl_DSMZ_unitig_0_quiver_consensus_403961_403032

Subsystem: L-arginine degradation IX (arginine:pyruvate transaminase pathway)